cob(II)yrinate a,c-diamide biosynthesis I (early cobalt insertion) in an organism or community that the file does not name
Subsystem of sf301 (PaulineGHG/aucomana), a genome-scale metabolic model of an organism or community that the file does not name. It holds 3 reactions and 4 genes.

1. uroporphyrinogen III methylase (UROPORIIIMETHYLTRANSA-RXN)
   S-adenosyl-L-methionine + uroporphyrinogen-III => H+ + S-adenosyl-L-homocysteine + precorrin-1  (cytosol)
   Genes: (SF1432) or (SF3875) or (SF3488) or (SF3387)

2. uroporphyrinogen III methylase (RXN-8675)
   S-adenosyl-L-methionine + precorrin-1 => precorrin-2 + S-adenosyl-L-homocysteine  (cytosol)
   Genes: (SF3875) or (SF3387) or (SF1432) or (SF3488)

3. S-Adenosyl-L-methionine:uroporphyrin-III C-methyltransferase (DIMETHUROPORDEHYDROG-RXN)
   NAD+ + precorrin-2 => 2 H+ + sirohydrochlorin + NADH  (cytosol)
   Genes: SF3387